# Cardiolipin Biosynthesis CL(i-13:0/i-20:0/18:2(9Z,11Z)/a-21:0)[rac] (PW615069)

Organism: Bos taurus
Category: Metabolic
Propagated by homology from PW501310

## Description
Cardiolipin (CL) is an important component of the inner mitochondrial membrane where it constitutes about 20% of the total lipid composition. It is essential for the optimal function of numerous enzymes that are involved in mitochondrial energy metabolism (Wikipedia). Cardiolipin biosynthesis occurs mainly in the mitochondria, but there also exists an alternative synthesis route for CDP-diacylglycerol that takes place in the endoplasmic reticulum. This second route may supplement this pathway. All membrane-localized enzymes are coloured dark green in the image. First, dihydroxyacetone phosphate (or glycerone phosphate) from glycolysis is used by the cytosolic enzyme glycerol-3-phosphate dehydrogenase [NAD(+)] to synthesize sn-glycerol 3-phosphate. Second, the mitochondrial outer membrane enzyme glycerol-3-phosphate acyltransferase esterifies an acyl-group to the sn-1 position of sn-glycerol 3-phosphate to form 1-acyl-sn-glycerol 3-phosphate (lysophosphatidic acid or LPA). Third, the enzyme 1-acyl-sn-glycerol-3-phosphate acyltransferase converts LPA into phosphatidic acid (PA or 1,2-diacyl-sn-glycerol 3-phosphate) by esterifying an acyl-group to the sn-2 position of the glycerol backbone. PA is then transferred to the inner mitochondrial membrane to continue cardiolipin synthesis. Fourth, magnesium-dependent phosphatidate cytidylyltransferase catalyzes the conversion of PA into CDP-diacylglycerol. Fifth, CDP-diacylglycerol--glycerol-3-phosphate 3-phosphatidyltransferase synthesizes phosphatidylglycerophosphate (PGP). Sixth, phosphatidylglycerophosphatase and protein-tyrosine phosphatase dephosphorylates PGP to form phosphatidylglycerol (PG). Last, cardiolipin synthase catalyzes the synthesis of cardiolipin by transferring a phosphatidyl group from a second CDP-diacylglycerol to PG. It requires a divalent metal cation cofactor.

## Proteins
Glycerol-3-phosphate dehydrogenase [NAD(+)], cytoplasmic (GPD1, Q5EA88); Glycerol-3-phosphate dehydrogenase [NAD(+)], cytoplasmic (GPD1, Q2HJE6); Phosphatidate cytidylyltransferase 2 (CDS2, A0JNC1); CDP-diacylglycerol--glycerol-3-phosphate 3-phosphatidyltransferase, mitochondrial (PGS1, Q2KJ28); Glycerol-3-phosphate acyltransferase; 1-Acyl-sn-glycerol-3-phosphate acyltransferase epsilon; Phosphatidylglycerophosphatase and protein-tyrosine phosphatase 1; Cardiolipin synthase

## Genes in the diagram
GPAM, AGPAT4, PTPMT1, CRLS1

## Metabolites
CDP-DG(18:2(9Z,11Z)/a-21:0); CDP-DG(i-13:0/i-20:0); Coenzyme A; Cytidine monophosphate; Cytidine triphosphate; Dihydroxyacetone phosphate; Glycerol 3-phosphate; Hydrogen Ion; Isoeicosanoyl-CoA; Isotridecanoyl-CoA; LysoPA(i-13:0/0:0); NAD; NADH; PA(i-13:0/i-20:0); PG(16:0/16:0); PGP(i-13:0/i-20:0); Phosphate; Pyrophosphate; Water

## Reactions among these elements
1. Dihydroxyacetone phosphate + NADH => Glycerol 3-phosphate + NAD; catalysed by Glycerol-3-phosphate dehydrogenase [NAD(+)], cytoplasmic (GPD1)
2. Isotridecanoyl-CoA + Glycerol 3-phosphate => Coenzyme A + LysoPA(i-13:0/0:0); catalysed by Glycerol-3-phosphate acyltransferase
3. LysoPA(i-13:0/0:0) + Isoeicosanoyl-CoA => PA(i-13:0/i-20:0) + Coenzyme A; catalysed by 1-Acyl-sn-glycerol-3-phosphate acyltransferase epsilon
4. Cytidine triphosphate + PA(i-13:0/i-20:0) => Pyrophosphate + CDP-DG(i-13:0/i-20:0); catalysed by Phosphatidate cytidylyltransferase 2
5. CDP-DG(i-13:0/i-20:0) + Glycerol 3-phosphate => PGP(i-13:0/i-20:0) + Cytidine monophosphate; catalysed by CDP-diacylglycerol--glycerol-3-phosphate 3-phosphatidyltransferase, mitochondrial